# Cardiolipin Biosynthesis CL(i-12:0/a-13:0/a-15:0/20:0) (SMP0356553)

Organism: Homo sapiens
Category: Metabolite Pathway / Metabolic

## Description
Cardiolipin (CL) is an important component of the inner mitochondrial membrane where it constitutes about 20% of the total lipid composition. It is essential for the optimal function of numerous enzymes that are involved in mitochondrial energy metabolism (Wikipedia). Cardiolipin biosynthesis occurs mainly in the mitochondria, but there also exists an alternative synthesis route for CDP-diacylglycerol that takes place in the endoplasmic reticulum. This second route may supplement this pathway. All membrane-localized enzymes are coloured dark green in the image. First, dihydroxyacetone phosphate (or glycerone phosphate) from glycolysis is used by the cytosolic enzyme glycerol-3-phosphate dehydrogenase [NAD(+)] to synthesize sn-glycerol 3-phosphate. Second, the mitochondrial outer membrane enzyme glycerol-3-phosphate acyltransferase esterifies an acyl-group to the sn-1 position of sn-glycerol 3-phosphate to form 1-acyl-sn-glycerol 3-phosphate (lysophosphatidic acid or LPA). Third, the enzyme 1-acyl-sn-glycerol-3-phosphate acyltransferase converts LPA into phosphatidic acid (PA or 1,2-diacyl-sn-glycerol 3-phosphate) by esterifying an acyl-group to the sn-2 position of the glycerol backbone. PA is then transferred to the inner mitochondrial membrane to continue cardiolipin synthesis. Fourth, magnesium-dependent phosphatidate cytidylyltransferase catalyzes the conversion of PA into CDP-diacylglycerol. Fifth, CDP-diacylglycerol--glycerol-3-phosphate 3-phosphatidyltransferase synthesizes phosphatidylglycerophosphate (PGP). Sixth, phosphatidylglycerophosphatase and protein-tyrosine phosphatase dephosphorylates PGP to form phosphatidylglycerol (PG). Last, cardiolipin synthase catalyzes the synthesis of cardiolipin by transferring a phosphatidyl group from a second CDP-diacylglycerol to PG. It requires a divalent metal cation cofactor.

## Reactions among these elements
1. Dihydroxyacetone phosphate + NADH => Glycerol 3-phosphate + NAD; enzyme: Glycerol-3-phosphate dehydrogenase [NAD(+)], cytoplasmic (GPD1)
2. Isododecanoyl-CoA + Glycerol 3-phosphate => Coenzyme A + LysoPA(i-12:0/0:0); enzyme: Glycerol-3-phosphate acyltransferase (GPAM)
3. LysoPA(i-12:0/0:0) + Anteisotridecanoyl-CoA => PA(i-12:0/a-13:0) + Coenzyme A; enzyme: 1-Acyl-sn-glycerol-3-phosphate acyltransferase epsilon (AGPAT5)
4. Cytidine triphosphate + PA(i-12:0/a-13:0) => Pyrophosphate + CDP-DG(i-12:0/a-13:0); enzyme: Phosphatidate cytidylyltransferase 2 (CDS2)
5. CDP-DG(i-12:0/a-13:0) + Glycerol 3-phosphate => PGP(i-12:0/a-13:0) + Cytidine monophosphate; enzyme: CDP-diacylglycerol--glycerol-3-phosphate 3-phosphatidyltransferase, mitochondrial (PGS1)

## Proteins
Glycerol-3-phosphate dehydrogenase [NAD(+)], cytoplasmic (GPD1, P21695); 1-Acyl-sn-glycerol-3-phosphate acyltransferase epsilon (AGPAT5, Q9NUQ2); Phosphatidate cytidylyltransferase 2 (CDS2, O95674); CDP-diacylglycerol--glycerol-3-phosphate 3-phosphatidyltransferase, mitochondrial (PGS1, Q32NB8); Phosphatidylglycerophosphatase and protein-tyrosine phosphatase 1 (PTPMT1, Q8WUK0); Cardiolipin synthase (CRLS1, Q9UJA2); Glycerol-3-phosphate acyltransferase

## Genes in the diagram
GPAM

## Metabolites
Anteisotridecanoyl-CoA; CDP-DG(i-12:0/a-13:0); Coenzyme A; Cytidine monophosphate; Cytidine triphosphate; Dihydroxyacetone phosphate; Glycerol 3-phosphate; Hydrogen Ion; Isododecanoyl-CoA; LysoPA(i-12:0/0:0); NAD; NADH; PA(i-12:0/a-13:0); PG(16:0/16:0); PGP(i-12:0/a-13:0); Phosphate; Pyrophosphate; Water

## References
PMID 16678169, PMID 21173190, PMID 22409430, PMID 18238778, PMID 16460752, PMID 24549054, PMID 7772607, PMID 14702039, PMID 17974005